Path2Models BMID000000141474: Fatty acid biosynthesis
Organism: Roseobacter denitrificans (strain ATCC 33942 / OCh 114)
44 reactions and 22 genes.
The model assigns no subsystems; reactions are grouped by the KEGG pathway of their KEGG reaction, so a group may be only a fragment of its pathway. Arrows are two-way because the pipeline did not curate directions.

reaction | equation | compartment | EC | gene rule | PMID
MNXR1839_i: R07765 | H(+) + NADH(2-) + (2E)-Octadecenoyl-[acp] <=> Octadecanoyl-[acyl-carrier protein] + NAD(+) | intracellular | 1.3.1.93 | RD1_3199 or RD1_3925 | -
MNXR1835_i: Hexadecanoyl-[acyl-carrier protein]:malonyl-CoA C-acyltransferase(decarboxylating, oxoacyl- and enoyl-reducing) | H(+) + NADH(2-) + trans-Hexadec-2-enoyl-[acp] <=> NAD(+) + palmitoyl-[acyl-carrier protein] | intracellular | 1.3.1.9, 2.3.1.86 | RD1_3199 or RD1_3925 | -
MNXR36453_i: R07762 | CO(2) + 3-Oxostearoyl-[acp] + holo-[acyl-carrier protein] <=> carboxyacetyl-[acyl-carrier protein] + palmitoyl-[acyl-carrier protein] | intracellular | 2.3.1.179, 2.3.1.199, 2.3.1.41 | RD1_3036 or RD1_3924 | -
MNXR1836_i: Hexadecanoyl-[acyl-carrier protein:malonyl-CoA C-acyltransferase(decarboxylating, oxoacyl- and enoyl-reducing and thioester-hydrolysing) | H(+) + trans-Hexadec-2-enoyl-[acp] + NADPH <=> NADP(+) + palmitoyl-[acyl-carrier protein] | intracellular | 1.3.1.10, 2.3.1.85 | RD1_3199 or RD1_3925 | -
MNXR192_i: R07763 | H(+) + 3-Oxostearoyl-[acp] + NADPH <=> 3-Hydroxyoctadecanoyl-[acp] + NADP(+) | intracellular | 1.1.1.100 | RD1_0098 or RD1_3039 or RD1_3261 or RD1_3872 | -
MNXR148_i: R07764 | H2O + (2E)-Octadecenoyl-[acp] <=> 3-Hydroxyoctadecanoyl-[acp] | intracellular | 4.2.1.134 | RD1_2595 | -
MNXR190_i: (3R)-3-Hydroxypalmitoyl-[acyl-carrier-protein]:NADP+ oxidoreductase | H(+) + 3-oxopalmitoyl-[acyl-carrier protein] + NADPH <=> (3R)-3-Hydroxypalmitoyl-[acyl-carrier protein] + NADP(+) | intracellular | 1.1.1.100, 2.3.1.85, 2.3.1.86 | RD1_0098 or RD1_3039 or RD1_3261 or RD1_3872 | -
MNXR146_i: (3R)-3-Hydroxypalmitoyl-[acyl-carrier-protein] hydro-lyase | H2O + trans-Hexadec-2-enoyl-[acp] <=> (3R)-3-Hydroxypalmitoyl-[acyl-carrier protein] | intracellular | 2.3.1.85, 2.3.1.86, 4.2.1.59, 4.2.1.61 | RD1_2595 or RD1_3923 | -
MNXR188_i: (3R)-3-Hydroxytetradecanoyl-[acyl-carrier-protein]:NADP+ oxidoreductase | H(+) + 3-Oxotetradecanoyl-[acp] + NADPH <=> (3R)-3-Hydroxytetradecanoyl-[acyl-carrier protein] + NADP(+) | intracellular | 1.1.1.100, 2.3.1.85, 2.3.1.86 | RD1_0098 or RD1_3039 or RD1_3261 or RD1_3872 | -
MNXR144_i: (3R)-3-Hydroxypalmitoyl-[acyl-carrier-protein] hydro-lyase | H2O + trans-Tetradec-2-enoyl-[acp] <=> (3R)-3-Hydroxytetradecanoyl-[acyl-carrier protein] | intracellular | 2.3.1.85, 2.3.1.86, 4.2.1.59, 4.2.1.61 | RD1_2595 or RD1_3923 | -
MNXR186_i: (3R)-3-Hydroxydodecanoyl-[acyl-carrier-protein]:NADP+ oxidoreductase | H(+) + 3-Oxododecanoyl-[acp] + NADPH <=> (R)-3-Hydroxydodecanoyl-[acp] + NADP(+) | intracellular | 1.1.1.100, 2.3.1.85, 2.3.1.86 | RD1_0098 or RD1_3039 or RD1_3261 or RD1_3872 | -
MNXR142_i: (3R)-3-Hydroxybutanoyl-[acyl-carrier-protein] hydro-lyase | H2O + trans-Dodec-2-enoyl-[acp] <=> (R)-3-Hydroxydodecanoyl-[acp] | intracellular | 2.3.1.85, 2.3.1.86, 4.2.1.58, 4.2.1.59, 4.2.1.60, 4.2.1.61 | RD1_2595 or RD1_3923 | -
MNXR185_i: (3R)-3-Hydroxydecanoyl-[acyl-carrier-protein]:NADP+ oxidoreductase | H(+) + 3-Oxodecanoyl-[acp] + NADPH <=> (3R)-3-Hydroxydecanoyl-[acyl-carrier protein] + NADP(+) | intracellular | 1.1.1.100, 2.3.1.85, 2.3.1.86 | RD1_0098 or RD1_3039 or RD1_3261 or RD1_3872 | -
MNXR141_i: (3R)-3-Hydroxybutanoyl-[acyl-carrier-protein] hydro-lyase | H2O + trans-Dec-2-enoyl-[acp] <=> (3R)-3-Hydroxydecanoyl-[acyl-carrier protein] | intracellular | 2.3.1.85, 2.3.1.86, 4.2.1.58, 4.2.1.59, 4.2.1.60, 4.2.1.61 | RD1_2595 or RD1_3923 | -
MNXR196_i: (3R)-3-Hydroxyoctanoyl-[acyl-carrier-protein]:NADP+ oxidoreductase | H(+) + 3-Oxooctanoyl-[acp] + NADPH <=> (3R)-3-Hydroxyoctanoyl-[acyl-carrier protein] + NADP(+) | intracellular | 1.1.1.100, 2.3.1.85, 2.3.1.86 | RD1_0098 or RD1_3039 or RD1_3261 or RD1_3872 | -
MNXR152_i: (3R)-3-Hydroxybutanoyl-[acyl-carrier-protein] hydro-lyase | H2O + trans-Oct-2-enoyl-[acp] <=> (3R)-3-Hydroxyoctanoyl-[acyl-carrier protein] | intracellular | 2.3.1.85, 2.3.1.86, 4.2.1.58, 4.2.1.59, 4.2.1.61 | RD1_2595 or RD1_3923 | -
MNXR195_i: (3R)-3-Hydroxyhexanoyl-[acyl-carrier-protein]:NADP+ oxidoreductase | H(+) + 3-Oxohexanoyl-[acp] + NADPH <=> (R)-3-Hydroxyhexanoyl-[acp] + NADP(+) | intracellular | 1.1.1.100, 2.3.1.85, 2.3.1.86 | RD1_0098 or RD1_3039 or RD1_3261 or RD1_3872 | -
MNXR151_i: (3R)-3-Hydroxybutanoyl-[acyl-carrier-protein] hydro-lyase | H2O + trans-Hex-2-enoyl-[acp] <=> (R)-3-Hydroxyhexanoyl-[acp] | intracellular | 2.3.1.85, 2.3.1.86, 4.2.1.58, 4.2.1.59 | RD1_2595 or RD1_3923 | -
MNXR15709_i: (3R)-3-Hydroxybutanoyl-[acyl-carrier protein]:NADP+ oxidoreductase | H(+) + acetoacetyl-[acyl-carrier protein] + NADPH <=> NADP(+) + (3R)-3-Hydroxybutanoyl-[acyl-carrier protein] | intracellular | 1.1.1.100, 2.3.1.85, 2.3.1.86 | RD1_0098 or RD1_3039 or RD1_3261 or RD1_3872 | -
MNXR7646_i: (3R)-3-Hydroxybutanoyl-[acyl-carrier-protein] hydro-lyase | H2O + But-2-enoyl-[acyl-carrier protein] <=> (3R)-3-Hydroxybutanoyl-[acyl-carrier protein] | intracellular | 4.2.1.58, 4.2.1.59 | RD1_2595 or RD1_3923 | -
MNXR1832_i: Tetradecanoyl-[acyl-carrier protein]:malonyl-CoA C-acyltransferase(decarboxylating, oxoacyl- and enoyl-reducing and thioester-hydrolysing) | H(+) + trans-Tetradec-2-enoyl-[acp] + NADPH <=> NADP(+) + myristoyl-[acyl-carrier protein] | intracellular | 1.3.1.10, 2.3.1.85 | RD1_3199 or RD1_3925 | -
MNXR36129_i: Tetradecanoyl-[acyl-carrier protein]:malonyl-[acyl-carrier-protein] C-acyltransferase (decarboxylating) | CO(2) + 3-oxopalmitoyl-[acyl-carrier protein] + holo-[acyl-carrier protein] <=> carboxyacetyl-[acyl-carrier protein] + myristoyl-[acyl-carrier protein] | intracellular | 2.3.1.179, 2.3.1.180, 2.3.1.41, 2.3.1.85, 2.3.1.86 | RD1_3036 or RD1_3924 | -
MNXR36022_i: Acyl-[acyl-carrier-protein]:malonyl-[acyl-carrier-protein] C-acyltransferase (decarboxylating) | acetyl-[acyl-carrier protein] + carboxyacetyl-[acyl-carrier protein] <=> acetoacetyl-[acyl-carrier protein] + CO(2) + holo-[acyl-carrier protein] | intracellular | 2.3.1.179, 2.3.1.180, 2.3.1.41, 2.3.1.85, 2.3.1.86 | RD1_3156 or RD1_3924 or RD1_3036 | -
MNXR35617_i: acetyl-CoA:[acyl-carrier-protein] S-acetyltransferase | CoA + acetyl-[acyl-carrier protein] <=> acetyl-CoA(4-) + holo-[acyl-carrier protein] | intracellular | 2.3.1.179, 2.3.1.180, 2.3.1.38, 2.3.1.41, 2.3.1.85, 2.3.1.86 | RD1_3156 or MetaCyc_GJIZ_1865_MONOMER | -
MNXR54913_i: dodecanoyl-[acyl-carrier-protein]:malonyl-[acyl-carrier-protein] C-acyltransferase (decarboxylating) | CO(2) + 3-Oxotetradecanoyl-[acp] + holo-[acyl-carrier protein] <=> carboxyacetyl-[acyl-carrier protein] + a dodecanoyl-[acp] | intracellular | 2.3.1.179, 2.3.1.180, 2.3.1.41, 2.3.1.85, 2.3.1.86 | RD1_3036 or RD1_3924 | -
MNXR55308_i: Dodecanoyl-[acyl-carrier protein]:malonyl-CoA C-acyltransferase(decarboxylating, oxoacyl- and enoyl-reducing) | H(+) + NADH(2-) + trans-Dodec-2-enoyl-[acp] <=> a dodecanoyl-[acp] + NAD(+) | intracellular | 1.3.1.9, 2.3.1.86 | RD1_3199 or RD1_3925 | -
MNXR55309_i: Dodecanoyl-[acyl-carrier protein]: malonyl-CoA C-acyltransferase(decarboxylating, oxoacyl- and enoyl-reducing and thioester-hydrolysing) | H(+) + trans-Dodec-2-enoyl-[acp] + NADPH <=> NADP(+) + a dodecanoyl-[acp] | intracellular | 1.3.1.10, 2.3.1.85 | RD1_3199 or RD1_3925 | -
MNXR36855_i: Dodecanoyl-[acyl-carrier-protein] hydrolase | H2O + a dodecanoyl-[acp] <=> H(+) + laurate + holo-[acyl-carrier protein] | intracellular | 3.1.2.14, 3.1.2.21 | - | -
MNXR36128_i: Decanoyl-[acyl-carrier protein]:malonyl-[acyl-carrier-protein] C-acyltransferase (decarboxylating) | CO(2) + 3-Oxododecanoyl-[acp] + holo-[acyl-carrier protein] <=> decanoyl-[acyl-carrier protein] + carboxyacetyl-[acyl-carrier protein] | intracellular | 2.3.1.179, 2.3.1.180, 2.3.1.41, 2.3.1.85, 2.3.1.86 | RD1_3036 or RD1_3924 | -
MNXR1825_i: Decanoyl-[acyl-carrier protein]:malonyl-CoA C-acyltransferase(decarboxylating, oxoacyl- and enoyl-reducing) | H(+) + NADH(2-) + trans-Dec-2-enoyl-[acp] <=> decanoyl-[acyl-carrier protein] + NAD(+) | intracellular | 1.3.1.9, 2.3.1.86 | RD1_3199 or RD1_3925 | -
MNXR1826_i: Decanoyl-[acyl-carrier protein]:malonyl-CoA C-acyltransferase(decarboxylating, oxoacyl- and enoyl-reducing and thioester-hydrolysing) | H(+) + trans-Dec-2-enoyl-[acp] + NADPH <=> decanoyl-[acyl-carrier protein] + NADP(+) | intracellular | 1.3.1.10, 2.3.1.85 | RD1_3199 or RD1_3925 | -
MNXR1848_i: Octanoyl-[acyl-carrier protein]:malonyl-CoA C-acyltransferase(decarboxylating, oxoacyl- and enoyl-reducing and thioester-hydrolysing) | H(+) + trans-Oct-2-enoyl-[acp] + NADPH <=> NADP(+) + octanoyl-[acyl-carrier protein] | intracellular | 1.3.1.10, 2.3.1.85 | RD1_3199 or RD1_3925 | -
MNXR1846_i: Hexanoyl-[acyl-carrier protein]:oxoacyl- and enoyl-reducing and thioester-hydrolysing) | H(+) + trans-Hex-2-enoyl-[acp] + NADPH <=> Hexanoyl-[acp] + NADP(+) | intracellular | 1.3.1.10, 2.3.1.85 | RD1_3199 or RD1_3925 | -
MNXR36126_i: hexanoyl-[acyl-carrier protein]:malonyl-[acyl-carrier-protein] C-acyltransferase (decarboxylating) | CO(2) + 3-Oxooctanoyl-[acp] + holo-[acyl-carrier protein] <=> carboxyacetyl-[acyl-carrier protein] + Hexanoyl-[acp] | intracellular | 2.3.1.179, 2.3.1.180, 2.3.1.41, 2.3.1.85, 2.3.1.86 | RD1_3036 or RD1_3924 | -
MNXR1845_i: Hexanoyl-[acyl-carrier protein]:malonyl-CoA C-acyltransferase(decarboxylating, oxoacyl- and enoyl-reducing) | H(+) + NADH(2-) + trans-Hex-2-enoyl-[acp] <=> Hexanoyl-[acp] + NAD(+) | intracellular | 1.3.1.9, 2.3.1.86 | RD1_3199 or RD1_3925 | -
MNXR1831_i: Tetradecanoyl-[acyl-carrier protein]:malonyl-CoA C-acyltransferase(decarboxylating, oxoacyl- and enoyl-reducing) | H(+) + NADH(2-) + trans-Tetradec-2-enoyl-[acp] <=> myristoyl-[acyl-carrier protein] + NAD(+) | intracellular | 1.3.1.9, 2.3.1.86 | RD1_3199 or RD1_3925 | -
MNXR1847_i: Octanoyl-[acyl-carrier protein]:malonyl-CoA C-acyltransferase(decarboxylating, oxoacyl- and enoyl-reducing) | H(+) + NADH(2-) + trans-Oct-2-enoyl-[acp] <=> NAD(+) + octanoyl-[acyl-carrier protein] | intracellular | 1.3.1.9, 2.3.1.86 | RD1_3199 or RD1_3925 | -
MNXR1843_i: Butyryl-[acyl-carrier protein]:malonyl-CoA C-acyltransferase(decarboxylating, oxoacyl- and enoyl-reducing) | H(+) + NADH(2-) + But-2-enoyl-[acyl-carrier protein] <=> Butyryl-[acp] + NAD(+) | intracellular | 1.3.1.9, 2.3.1.86 | RD1_3199 or RD1_3925 | -
MNXR36125_i: butyryl-[acyl-carrier protein]:malonyl-[acyl-carrier-protein] C-acyltransferase (decarboxylating) | CO(2) + 3-Oxohexanoyl-[acp] + holo-[acyl-carrier protein] <=> carboxyacetyl-[acyl-carrier protein] + Butyryl-[acp] | intracellular | 2.3.1.179, 2.3.1.180, 2.3.1.41, 2.3.1.85, 2.3.1.86 | RD1_3036 or RD1_3924 | -
MNXR1844_i: Butyryl-[acyl-carrier protein]:malonyl-CoA C-acyltransferase(decarboxylating, oxoacyl- and enoyl-reducing and thioester-hydrolysing) | H(+) + But-2-enoyl-[acyl-carrier protein] + NADPH <=> Butyryl-[acp] + NADP(+) | intracellular | 1.3.1.10 | RD1_3199 or RD1_3925 | -
MNXR36127_i: Octanoyl-[acyl-carrier protein]:malonyl-[acyl-carrier-protein] C-acyltransferase (decarboxylating) | CO(2) + 3-Oxodecanoyl-[acp] + holo-[acyl-carrier protein] <=> carboxyacetyl-[acyl-carrier protein] + octanoyl-[acyl-carrier protein] | intracellular | 2.3.1.179, 2.3.1.180, 2.3.1.41, 2.3.1.85, 2.3.1.86 | RD1_3036 or RD1_3924 | -
MNXR35619_i: Malonyl-CoA:[acyl-carrier-protein] S-malonyltransferase | CoA + carboxyacetyl-[acyl-carrier protein] <=> malonyl-CoA(5-) + holo-[acyl-carrier protein] | intracellular | 2.3.1.0, 2.3.1.39, 2.3.1.85, 2.3.1.86 | RD1_2925 or RD1_3040 | -
MNXR358_i: Acetyl-CoA:carbon-dioxide ligase (ADP-forming) | H(+) + malonyl-CoA(5-) + ADP + phosphate <=> acetyl-CoA(4-) + ATP + bicarbonate | intracellular | 6.4.1.2 | RD1_0328 or RD1_0998 or RD1_2850 or RD1_2851 | -
MNXR2003_i: Palmitate:CoA ligase (AMP-forming) | diphosphate(3-) + AMP + palmitoyl-CoA <=> palmitate + CoA + ATP | intracellular | 6.2.1.12, 6.2.1.3 | RD1_0546 or RD1_0702 or RD1_2849 or MetaCyc_GJIZ_573_MONOMER | -

Genes: RD1_3199, RD1_3925, RD1_2595, RD1_3036, RD1_3924, RD1_0098, RD1_3039, RD1_3261, RD1_3872, RD1_3156, MetaCyc_GJIZ_1865_MONOMER, RD1_3923, RD1_2925, RD1_3040, RD1_0546, RD1_0702, RD1_2849, MetaCyc_GJIZ_573_MONOMER, RD1_0328, RD1_0998, RD1_2850, RD1_2851